One subsystem of 169292.0 (lanl/friendlyNets), a genome-scale metabolic model of Corynebacterium aurimucosum: 3 reactions and 1 gene.
The model file names no subsystems; reactions are grouped by the subsystem or pathway that their identifiers have in BiGG, VMH, KEGG or MetaCyc, so a group may be only a fragment of its pathway.

reaction | equation | compartment | EC | gene rule | PMID
Biotin:CoA ligase (AMP-forming) | BIOT + ATP -> PPi + Biotinyl-5-AMP | cytosol | 6.2.1.11, 6.3.4.10, 6.3.4.11 | WP_144657654.1 | -
Biotinyl-5'-AMP:apo-[carboxylase] ligase (AMP-forming) | Biotinyl-5-AMP + Apo-[carboxylase] <-> AMP + H+ + Holo-[carboxylase] | cytosol | 6.3.4.10, 6.3.4.11, 6.3.4.15 | WP_144657654.1 | -
S-Adenosyl-L-methionine:8-amino-7-oxononanoate aminotransferase | 8-Amino-7-oxononanoate + S-Adenosyl-L-methionine -> 7-8-Diaminononanoate + S-Adenosyl-4-methylthio-2-oxobutanoate | cytosol | 2.6.1.62 | - | -

Subsystem: Biotin metabolism